. (ModelSEED/MicrobiomeNotebooks): genome-scale metabolic model of Agathobacter rectalis ATCC 33656
File Eubacterium-rectale-ATCC-33656-MAF-3 in the GitHub repository ModelSEED/MicrobiomeNotebooks.

The model has 1158 reactions, 1113 metabolites and 683 genes. Metabolites by compartment: cytosol 1018, extracellular 95.
The model file names no subsystems; reactions are grouped by the subsystem or pathway that their identifiers have in BiGG, VMH, KEGG or MetaCyc, so a group may be only a fragment of its pathway.

Subsystems (reactions, genes):
- Reactions with no subsystem: 319, 209
- Transport: 102, 103
- Exchange and demand reactions: 99, 0
- Purine metabolism: 55, 45
- Pyrimidine metabolism: 45, 33
- Fatty acid biosynthesis: 38, 16
- Porphyrin and chlorophyll metabolism: 32, 21
- Galactose metabolism: 24, 23
- Phenylalanine, tyrosine and tryptophan biosynthesis: 22, 19
- Glycine, serine and threonine metabolism: 20, 19
- Arginine and proline metabolism: 18, 18
- Cysteine and methionine metabolism: 16, 15
- Glycolysis / Gluconeogenesis: 14, 19
- Lysine biosynthesis: 14, 16
- Nicotinate and nicotinamide metabolism: 14, 12
- Pantothenate and CoA biosynthesis: 13, 7
- Terpenoid backbone biosynthesis: 13, 8
- Alanine, aspartate and glutamate metabolism: 13, 20
- Valine, leucine and isoleucine biosynthesis: 13, 11
- Fatty acid elongation: 12, 2
- Glycerophospholipid metabolism: 11, 4
- Amino sugar and nucleotide sugar metabolism: 11, 10
- Methane metabolism: 10, 6
- Histidine metabolism: 10, 10
- Riboflavin metabolism: 10, 5
- One carbon pool by folate: 10, 7
- Starch and sucrose metabolism: 9, 16
- Thiamine metabolism: 9, 8
- Citrate cycle (TCA cycle): 8, 9
- Pentose phosphate pathway: 8, 11
- Pyruvate metabolism: 8, 8
- Peptidoglycan biosynthesis: 7, 5
- Valine, leucine and isoleucine degradation: 7, 4
- Vitamin B6 metabolism: 7, 6
- Propanoate metabolism: 7, 11
- Folate biosynthesis: 7, 1
- biotin biosynthesis I: 7, 5
- Benzoate degradation: 6, 3
- methanofuran biosynthesis: 6, 0
- Lysine degradation: 5, 1
- Glyoxylate and dicarboxylate metabolism: 5, 9
- Pentose and glucuronate interconversions: 5, 3
- Fatty Acid Degradation: 4, 2
- molybdenum cofactor biosynthesis: 4, 4
- archaetidylserine and archaetidylethanolamine biosynthesis: 4, 0
- Taurine and hypotaurine metabolism: 3, 2
- Fructose and mannose metabolism: 3, 3
- Phenylalanine metabolism: 3, 7
- Streptomycin biosynthesis: 3, 3
- D-Glutamine and D-glutamate metabolism: 3, 3
- Sulfur metabolism: 2, 5
- Carbon fixation in photosynthetic organisms: 2, 5
- Biotin metabolism: 2, 1
- Nitrogen metabolism: 2, 1
- Ubiquinone and other terpenoid-quinone biosynthesis: 2, 4
- Butanoate metabolism: 2, 2
- adenosylcobalamin biosynthesis II (aerobic): 2, 1
- D-Alanine metabolism: 2, 2
- Glycerolipid metabolism: 2, 4
- beta-Alanine metabolism: 2, 2
- long-chain fatty acid activation: 2, 1
- thiazole biosynthesis II (aerobic bacteria): 2, 2
- thiazole biosynthesis I (facultative anaerobic bacteria): 2, 2
- coenzyme M biosynthesis I: 2, 0
- archaetidylinositol biosynthesis: 2, 0
- methylglyoxal degradation VI: 1, 1
- Biosynthesis of siderophore group nonribosomal peptides: 1, 1
- S-adenosyl-L-methionine cycle I: 1, 1
- (aminomethyl)phosphonate degradation: 1, 1
- poly(ribitol phosphate) wall teichoic acid biosynthesis I (B. subtilis): 1, 1
- L-lysine biosynthesis I: 1, 3
- superpathway of phospholipid biosynthesis I (bacteria): 1, 1
- rubber biosynthesis: 1, 1
- glycerol degradation V: 1, 2
- Glutathione metabolism: 1, 2
- aerobic respiration I (cytochrome c): 1, 1
- ophiobolin F biosynthesis: 1, 1
- Selenocompound metabolism: 1, 1
- Lipopolysaccharide biosynthesis: 1, 4
- 9-decynoate biosynthesis: 1, 4
- sedoheptulose bisphosphate bypass: 1, 3
- enterobacterial common antigen biosynthesis: 1, 1
- lactate biosynthesis (archaea): 1, 1
- cytidylyl molybdenum cofactor biosynthesis: 1, 1
- superpathway of branched chain amino acid biosynthesis: 1, 1
- thiamine diphosphate biosynthesis I (E. coli): 1, 1
- methylerythritol phosphate pathway I: 1, 1
- thioredoxin pathway: 1, 3
- glycogen degradation I: 1, 2
- thiazole component of thiamine diphosphate biosynthesis I: 1, 2
- tetrahydromethanopterin biosynthesis: 1, 1
- phosphopantothenate biosynthesis III (archaebacteria): 1, 1
- Tryptophan metabolism: 1, 0
- aminopropanol phosphate biosynthesis II: 1, 0
- L-lysine degradation VII: 1, 0
- superpathway of chorismate metabolism: 1, 0
- Tyrosine metabolism: 1, 0

Biomass reaction GramNegativeBiomass: 0.0332 DNA + 0.6256 Protein + 0.2202 mRNA + 0.00548423 CoM + 0.00548423 5-O-({[(2S)-1-{[(1S)-1-carboxylato-4-{[(1S)-1-carboxylato-4-{[(1S)-1,3-dicarboxylatopropyl]amino}-4-oxobutyl]amino}-4-oxobutyl]amino}-1-oxopropan-2-yl]oxy}phosphinato)-1-deoxy-1-(8-hydroxy-2,4-dioxo-2H-pyrimido[4,5-b]quinolin-3-id-10(4H)-yl)-D-ribitol + 0.00548423 Calomide + 0.00548423 HTP + 0.00548423 Tetrahydrofolate + 0.00548423 Acetyl-CoA + 0.00548423 CoA + 0.00548423 NAD + 0.00548423 NADH + 0.00548423 NADP + 0.00548423 NADPH + 0.00548423 Succinyl-CoA + 0.00548423 methanofuran b + 0.00548423 Putrescine + 0.00548423 Spermidine + 0.00548423 ACP + 0.0106068 2,3-bis-O-geranylgeranyl-sn-glycero-1-phosphoethanolamine + 0.0106068 (2S)-2,3-bis{[(3R,7R,11R)-3,7,11,15-tetramethylhexadecyl]oxy}propyl (1S,2R,3S,4S,5R,6R)-2,3,4,6-tetrahydroxy-5-(phosphonatooxy)cyclohexyl phosphate + 0.0106068 2,3-O-diphytanyl-sn-glycero-1-phospho-myo-inositol + 0.0106068 2,3-O-phytanyl-sn-glycero-1-phosphoethanolamine + 0.0106068 (2S,8S,12E,16E,20E)-2-azaniumyl-13,17,21,25-tetramethyl-5-oxido-8-{[(2E,6E,10E)-3,7,11,15-tetramethylhexadeca-2,6,10,14-tetraen-1-yl]oxy}-4,6,10-trioxa-5-phosphahexacosa-12,16,20,24-tetraen-1-oate 5-oxide + 0.0106068 (2S,8S,13R,17R,21R)-2-azaniumyl-13,17,21,25-tetramethyl-5-oxido-8-{[(3R,7R,11R)-3,7,11,15-tetramethylhexadecyl]oxy}-4,6,10-trioxa-5-phosphahexacosan-1-oate 5-oxide + 0.00432681 UDP-glucose + 0.00432681 UDP-galactose + 0.00432681 UDP-N-acetyl-D-galactosamine + 0.00432681 UDPglucuronate + 40 ATP + 40 H2O => 0.00548423 Dimethylbenzimidazole + 0.00548423 Cobinamide + 39.9945 ADP + 0.00548423 apo-ACP + 39.9945 Phosphate + 40 H+ + Biomass